Path2Models BMID000000142660: Inositol phosphate metabolism
Organism: Paenibacillus polymyxa M1
5 reactions and 3 genes.
The model assigns no subsystems; reactions are grouped by the KEGG pathway of their KEGG reaction, so a group may be only a fragment of its pathway. Arrows are two-way because the pipeline did not curate directions.

reaction | equation | compartment | EC | gene rule | PMID
D-glyceraldehyde-3-phosphate aldose-ketose-isomerase | glycerone phosphate <=> D-glyceraldehyde 3-phosphate | intracellular | 5.3.1.1 | PPM_0172 | -
1D-myo-Inositol 3-phosphate phosphohydrolase | H2O + 1D-myo-inositol 3-phosphate(2-) <=> myo-inositol + phosphate | intracellular | 3.1.3.25 | PPM_0749 | -
1D-myo-Inositol 4-phosphate phosphohydrolase | H2O + 1D-myo-inositol 4-phosphate(2-) <=> myo-inositol + phosphate | intracellular | 3.1.3.25 | PPM_0749 | -
1D-myo-Inositol 1-phosphate phosphohydrolase | H2O + 1D-myo-inositol 1-phosphate(2-) <=> myo-inositol + phosphate | intracellular | 3.1.3.25 | PPM_0749 | -
myo-Inositol-hexakisphosphate 3-phosphohydrolase | H2O + 1D-myo-inositol hexakisphosphate <=> 1D-myo-inositol 1,2,4,5,6-pentakisphosphate(10-) + phosphate | intracellular | 3.1.3.62, 3.1.3.8 | PPM_0252 | -